One subsystem of bin_022 (David-Lee86/min-com-choc), a genome-scale metabolic model of an organism or community that the file does not name: 12 reactions and 9 genes.

reaction | equation | compartment | EC | gene rule | PMID
Acyl-[acyl-carrier-protein]:malonyl-[acyl-carrier-protein] | an acetyl-[acp] + a malonyl-[acp] + H+ => a soluble [acyl-carrier protein] + an acetoacetyl-[acp] + CO2 | cytosol | - | (bin_022_contig46_208882_209415_-) or (bin_022_contig46_209426_210169_-) | -
acetoacetyl-[acyl-carrier protein] reductase | an acetoacetyl-[acp] + NADPH + H+ => a (3R)-3-hydroxybutanoyl-[acp] + NADP+ | cytosol | - | (bin_022_contig1_17207_17389_+) or (bin_022_contig46_210766_211182_-) or (bin_022_contig44_29811_30155_-) or (bin_022_contig44_42481_43269_-) | -
(3R)-3-hydroxybutanoyl-[acyl-carrier-protein] hydratase | a (3R)-3-hydroxybutanoyl-[acp] => H2O + a (2E)-but-2-enoyl-[acp] | cytosol | - | (bin_022_contig86_35702_36211_+) or (bin_022_contig55_2723_3232_+) | -
crotonyl-[acyl-carrier protein] reductase (NADP) | a (2E)-but-2-enoyl-[acp] + NADPH + H+ => a butanoyl-[acp] + NADP+ | cytosol | - | bin_022_contig46_269382_270233_- | -
3-oxo-hexanoyl-[acyl-carrier protein] synthase | a butanoyl-[acp] + a malonyl-[acp] + H+ => a 3-oxohexanoyl-[acp] + CO2 + a soluble [acyl-carrier protein] | cytosol | - | (bin_022_contig46_208882_209415_-) or (bin_022_contig46_209426_210169_-) | -
3-hydroxyhexanoyl-[acyl-carrier protein] reductase | a 3-oxohexanoyl-[acp] + NADPH + H+ => a (3R)-3-hydroxyhexanoyl-[acp] + NADP+ | cytosol | - | (bin_022_contig1_17207_17389_+) or (bin_022_contig46_210766_211182_-) or (bin_022_contig44_29811_30155_-) or (bin_022_contig44_42481_43269_-) | -
(3R)-3-Hydroxybutanoyl-[acyl-carrier-protein] hydro-lyase | a (3R)-3-hydroxyhexanoyl-[acp] => a (2E)-hex-2-enoyl-[acp] + H2O | cytosol | - | (bin_022_contig86_35702_36211_+) or (bin_022_contig55_2723_3232_+) | -
trans hex-2-enoyl-[acp] reductase | a (2E)-hex-2-enoyl-[acp] + NADPH + H+ => a hexanoyl-[acp] + NADP+ | cytosol | - | bin_022_contig46_269382_270233_- | -
3-oxo-octanoyl-[acyl-carrier protein] synthase | a hexanoyl-[acp] + a malonyl-[acp] + H+ => a 3-oxooctanoyl-[acp] + CO2 + a soluble [acyl-carrier protein] | cytosol | - | (bin_022_contig46_208882_209415_-) or (bin_022_contig46_209426_210169_-) | -
3-oxo-octanoyl-[acyl-carrier protein] reductase | a 3-oxooctanoyl-[acp] + NADPH + H+ => a (3R)-3-hydroxyoctanoyl-[acp] + NADP+ | cytosol | - | (bin_022_contig1_17207_17389_+) or (bin_022_contig46_210766_211182_-) or (bin_022_contig44_29811_30155_-) or (bin_022_contig44_42481_43269_-) | -
(3R)-3-hydroxyoctanoyl-[acyl-carrier protein] hydro-lyase (oct-2-enoyl-[acyl-carrier protein]-forming) | a (3R)-3-hydroxyoctanoyl-[acp] => a (2E)-oct-2-enoyl-[acp] + H2O | cytosol | - | (bin_022_contig86_35702_36211_+) or (bin_022_contig55_2723_3232_+) | -
trans oct-2-enoyl-[acyl-carrier protein] reductase | a (2E)-oct-2-enoyl-[acp] + NADPH + H+ => an octanoyl-[acp] + NADP+ | cytosol | - | bin_022_contig46_269382_270233_- | -

Genes: bin_022_contig46_208882_209415_-, bin_022_contig46_209426_210169_-, bin_022_contig1_17207_17389_+, bin_022_contig46_210766_211182_-, bin_022_contig44_29811_30155_-, bin_022_contig44_42481_43269_-, bin_022_contig86_35702_36211_+, bin_022_contig55_2723_3232_+, bin_022_contig46_269382_270233_-

Subsystem: octanoyl-[acyl-carrier protein] biosynthesis (mitochondria, yeast)